Reactions with no subsystem in an organism or community that the file does not name (part 2 of 3)
Subsystem of Methanothermobacter_A_sp_ (MetabioinfomicsLab/Sanguineti_2025_code), a genome-scale metabolic model of an organism or community that the file does not name. It holds 508 reactions and 22 genes.

158. Sedoheptulose 1,7-bisphosphate 1-phosphohydrolase (rxn01345_c0), EC 3.1.3.11, 3.1.3.37
   H2O + Sedoheptulose 1,7-bisphosphate => Phosphate + Sedoheptulose7-phosphate  (cytosol)

159. Sedoheptulose-7-phosphate:D-glyceraldehyde-3-phosphate glycolaldehyde transferase (rxn15228_c0), EC 2.2.1.1
   Glyceraldehyde3-phosphate + Sedoheptulose7-phosphate <=> alpha-D-Ribose 5-phosphate + D-Xylulose5-phosphate  (cytosol)

160. D-Fructose 6-phosphate:D-glyceraldehyde-3-phosphate glycolaldehyde transferase (rxn00785_c0), EC 2.2.1.1
   Glyceraldehyde3-phosphate + D-fructose-6-phosphate <=> D-Xylulose5-phosphate + D-Erythrose4-phosphate  (cytosol)

161. D-Ribulose-5-phosphate 3-epimerase (rxn01116_c0), EC 5.1.3.1
   D-Ribulose5-phosphate <=> D-Xylulose5-phosphate  (cytosol)

162. ATP:D-ribose-5-phosphate diphosphotransferase (rxn15108_c0), EC 2.7.6.1
   ATP + alpha-D-Ribose 5-phosphate => H+ + AMP + PRPP  (cytosol)

163. Orotidine-5'-phosphate:diphosphate phospho-alpha-D-ribosyl-transferase (rxn01362_c0), EC 2.4.2.10
   PRPP + Orotate => H+ + PPi + Orotidylic acid  (cytosol)

164. orotidine-5'-phosphate carboxy-lyase (UMP-forming) (rxn00710_c0), EC 4.1.1.23
   H+ + Orotidylic acid => CO2 + UMP  (cytosol)

165. 1-(5'-Phosphoribosyl)-5-amino-4-imidazolecarboxamide:pyrophosphate phosphoribosyltransferase (rxn03039_c0), EC 2.4.2.7
   PRPP + 5-Amino-4-imidazolecarboxyamide => H+ + PPi + AICAR  (cytosol)

166. adenine phosphoribosyltransferase (rxn12778_c0), EC 2.4.2.7
   H+ + PPi + AICAR <=> PRPP + C04051  (cytosol)

167. ITP:Sedoheptulose 7-phosphate 1-phosphotransferase (rxn01348_c0), EC 2.7.1.11
   ITP + Sedoheptulose7-phosphate => H+ + IDP + Sedoheptulose 1,7-bisphosphate  (cytosol)

168. ATP:IDP phosphotransferase (rxn00515_c0), EC 2.7.4.6
   ATP + IDP <=> ADP + ITP  (cytosol)

169. adentylate kinase (ITP) (rxn08067_c0)
   H+ + AMP + ITP <=> ADP + IDP  (cytosol)

170. ITP:D-fructose-6-phosphate 1-phosphotransferase (rxn00557_c0), EC 2.7.1.11
   ITP + D-fructose-6-phosphate => H+ + IDP + D-fructose-1,6-bisphosphate  (cytosol)

171. D-Fructose-1,6-bisphosphate 1-phosphohydrolase (rxn00549_c0), EC 3.1.3.11
   H2O + D-fructose-1,6-bisphosphate => Phosphate + D-fructose-6-phosphate  (cytosol)

172. beta-D-Glucose 6-phosphate ketol-isomerase (rxn02380_c0), EC 5.3.1.9
   beta-D-Glucose 6-phosphate <=> D-fructose-6-phosphate  (cytosol)

173. fructose 6-phosphate aldolase (rxn08429_c0)
   D-fructose-6-phosphate <=> Glyceraldehyde3-phosphate + Glycerone  (cytosol)

174. sn-glycerol-3-phosphate:NADP+ 1-oxidoreductase (rxn00613_c0), EC 1.1.1.177
   H+ + NADPH + Glyceraldehyde3-phosphate => NADP + Glycerol-3-phosphate  (cytosol)

175. CTP:sn-glycerol-3-phosphate cytidylyltransferase (rxn00621_c0), EC 2.7.7.39
   CTP + Glycerol-3-phosphate <=> PPi + CDPglycerol  (cytosol)

176. stearoyl-lipoteichoic acid synthesis (n=24), linked, unsubstituted (rxn10291_c0), EC 2.7.8.12
   24 CDPglycerol + Diglucosyl-1,2 distearoylglycerol <=> 24 H+ + 24 CMP + Stearoyllipoteichoic acid (n=24), linked, unsubstituted  (cytosol)

177. stearoyl-lipoteichoic acid synthesis (n=24), linked, glucose substituted (rxn10300_c0), EC 2.4.1.52
   24 UDP-glucose + Stearoyllipoteichoic acid (n=24), linked, unsubstituted <=> 24 UDP + Stearoyllipoteichoic acid (n=24), linked, glucose substituted  (cytosol)

178. stearoyl-lipoteichoic acid synthesis (n=24), unlinked, D-alanine substituted (rxn10318_c0)
   24 ATP + 24 D-Alanine + Stearoyllipoteichoic acid (n=24), linked, unsubstituted => 48 H+ + 24 PPi + 24 AMP + Stearoyllipoteichoic acid (n=24), linked, D-alanine substituted  (cytosol)

179. isoheptadecanoyl-lipoteichoic acid synthesis (n=24), linked, unsubstituted (rxn10292_c0), EC 2.7.8.12
   24 CDPglycerol + Diglucosyl-1,2 diisoheptadecanoylglycerol <=> 24 H+ + 24 CMP + Isoheptadecanoyllipoteichoic acid (n=24), linked, unsubstituted  (cytosol)

180. isoheptadecanoyl-lipoteichoic acid synthesis (n=24), linked, glucose substituted (rxn10301_c0), EC 2.4.1.52
   24 UDP-glucose + Isoheptadecanoyllipoteichoic acid (n=24), linked, unsubstituted <=> 24 UDP + Isoheptadecanoyllipoteichoic acid (n=24), linked, glucose substituted  (cytosol)

181. isoheptadecanoyl-lipoteichoic acid synthesis (n=24), unlinked, D-alanine substituted (rxn10319_c0)
   24 ATP + 24 D-Alanine + Isoheptadecanoyllipoteichoic acid (n=24), linked, unsubstituted => 48 H+ + 24 PPi + 24 AMP + Isoheptadecanoyllipoteichoic acid (n=24), linked, D-alanine substituted  (cytosol)

182. anteisoheptadecanoyl-lipoteichoic acid synthesis (n=24), linked, unsubstituted (rxn10293_c0), EC 2.7.8.12
   24 CDPglycerol + Diglucosyl-1,2 dianteisoheptadecanoylglycerol <=> 24 H+ + 24 CMP + Anteisoheptadecanoyllipoteichoic acid (n=24), linked, unsubstituted  (cytosol)

183. anteisoheptadecanoyl-lipoteichoic acid synthesis (n=24), linked, glucose substituted (rxn10302_c0), EC 2.4.1.52
   24 UDP-glucose + Anteisoheptadecanoyllipoteichoic acid (n=24), linked, unsubstituted <=> 24 UDP + Anteisoheptadecanoyllipoteichoic acid (n=24), linked, glucose substituted  (cytosol)

184. anteisoheptadecanoyl-lipoteichoic acid synthesis (n=24), unlinked, D-alanine substituted (rxn10320_c0)
   24 ATP + 24 D-Alanine + Anteisoheptadecanoyllipoteichoic acid (n=24), linked, unsubstituted => 48 H+ + 24 PPi + 24 AMP + Anteisoheptadecanoyllipoteichoic acid (n=24), linked, D-alanine substituted  (cytosol)

185. Phosphatidylglycerol synthase (n-C18:0) (rxn09113_c0), EC 2.7.8.5
   Glycerol-3-phosphate + CDP-1,2-dioctadecanoylglycerol => CMP + Phosphatidylglycerophosphate dioctadecanoyl  (cytosol)

186. phosphatidylglycerol phosphate phosphatase (n-C18:0) (rxn09106_c0), EC 3.1.3.27
   H2O + Phosphatidylglycerophosphate dioctadecanoyl => H+ + Phosphate + Phosphatidylglycerol dioctadecanoyl  (cytosol)

187. stearoyl-cardiolipin synthase (rxn10336_c0)
   2 Phosphatidylglycerol dioctadecanoyl <=> Stearoylcardiolipin (B. subtilis) + Glycerol  (cytosol)

188. glycerol:NAD+ 2-oxidoreductase (rxn00762_c0), EC 1.1.1.6
   NAD + Glycerol <=> H+ + NADH + Glycerone  (cytosol)

189. 1-acylglycerol acylhydrolase (rxn00983_c0), EC 3.1.1.23, 3.1.1.79
   H2O + Glyceride <=> H+ + Carboxylic acid + Glycerol  (cytosol)

190. 1,2-Diacyl-sn-glycerol acylhydrolase (rxn06217_c0), EC 3.1.1.3, 3.1.1.79
   H2O + 1,2-Diacyl-sn-glycerol <=> H+ + Carboxylic acid + Glyceride  (cytosol)

191. isoheptadecanoyl-cardiolipin synthase (rxn10337_c0)
   2 Diisoheptadecanoylphosphatidylglycerol <=> Isoheptadecanoylcardiolipin (B. subtilis) + Glycerol  (cytosol)

192. anteisoheptadecanoyl-cardiolipin synthase (rxn10338_c0)
   2 Dianteisoheptadecanoylphosphatidylglycerol <=> Anteisoheptadecanoylcardiolipin (B. subtilis) + Glycerol  (cytosol)

193. sn-Glycerol-3-phosphate:D-glucose 6-phosphotransferase (rxn15080_c0), EC 2.7.1.142
   Glycerol-3-phosphate + beta-D-Glucose <=> beta-D-Glucose 6-phosphate + Glycerol  (cytosol)

194. acyl-CoA:sn-glycerol-3-phosphate 1-O-acyltransferase (rxn10204_c0), EC 2.3.1.15
   strcoa + Glycerol-3-phosphate => CoA + 1-octadecanoyl-sn-glycerol 3-phosphate  (cytosol)

195. stearoyl-1-acylglycerol-3-phosphate O-acyltransferase (rxn10213_c0), EC 2.3.1.51
   H+ + strcoa + 1-octadecanoyl-sn-glycerol 3-phosphate => CoA + 1,2-dioctadecanoyl-sn-glycerol 3-phosphate  (cytosol)

196. CDP-diacylglycerol synthetase (n-C18:0) (rxn08311_c0), EC 2.7.7.41
   CTP + 1,2-dioctadecanoyl-sn-glycerol 3-phosphate => H+ + PPi + CDP-1,2-dioctadecanoylglycerol  (cytosol)

197. Phosphatidylserine syntase (n-C18:0) (rxn09210_c0), EC 2.7.8.8
   L-Serine + CDP-1,2-dioctadecanoylglycerol => 2 H+ + CMP + phosphatidylserine dioctadecanoyl  (cytosol)

198. Phosphatidylserine decarboxylase (n-C18:0) (rxn09202_c0), EC 4.1.1.65
   2 H+ + phosphatidylserine dioctadecanoyl => CO2 + phosphatidylethanolamine dioctadecanoyl  (cytosol)

199. Phosphatidate phosphatase (n-C18:0) (rxn09067_c0), EC 3.1.3.4
   H2O + 1,2-dioctadecanoyl-sn-glycerol 3-phosphate => H+ + Phosphate + 1,2-Diacyl-sn-glycerol dioctadecanoyl  (cytosol)

200. stearoyl-UDP-glucosyltransferase (monoglucosyl) (rxn10282_c0)
   UDP-glucose + 1,2-Diacyl-sn-glycerol dioctadecanoyl <=> UDP + Monoglucosyl-1,2 distearoylglycerol  (cytosol)

201. stearoyl-UDP-glucosyltransferase (diglucosyl) (rxn10273_c0)
   UDP-glucose + Monoglucosyl-1,2 distearoylglycerol <=> UDP + Diglucosyl-1,2 distearoylglycerol  (cytosol)

202. isoheptadecanoyl-glycerol-3-phosphate O-acyltransferase (rxn10205_c0), EC 2.3.1.15
   fa11coa + Glycerol-3-phosphate => CoA + 1-isoheptadecanoyl-sn-glycerol 3-phosphate  (cytosol)

203. isoheptadecanoyl-1-acylglycerol-3-phosphate O-acyltransferase (rxn10214_c0), EC 2.3.1.51
   fa11coa + 1-isoheptadecanoyl-sn-glycerol 3-phosphate => H+ + CoA + 1,2-diisoheptadecanoyl-sn-glycerol 3-phosphate  (cytosol)

204. isoheptadecanoyl-phosphatidate cytidylyltransferase (rxn10220_c0), EC 2.7.7.41
   CTP + 1,2-diisoheptadecanoyl-sn-glycerol 3-phosphate <=> H+ + PPi + CDP-1,2-diisoheptadecanoylglycerol  (cytosol)

205. isoheptadecanoyl-CDPdiacylglycerol-serine O-phosphatidyltransferase (rxn10226_c0), EC 2.7.8.8
   L-Serine + CDP-1,2-diisoheptadecanoylglycerol => 2 H+ + CMP + Diisoheptadecanoylphosphatidylserine  (cytosol)

206. isoheptadecanoyl-phosphatidylserine decarboxylase (rxn10232_c0), EC 4.1.1.65
   2 H+ + Diisoheptadecanoylphosphatidylserine <=> CO2 + Diisoheptadecanoylphosphatidylethanolamine  (cytosol)

207. isoheptadecanoyl-CDPdiacylglycerol:sn-glycerol-3-phosphate 3-phosphatidyltransferase (rxn10259_c0), EC 2.7.8.5
   Glycerol-3-phosphate + CDP-1,2-diisoheptadecanoylglycerol <=> CMP + Diisoheptadecanoylphosphatidylglycerophosphate  (cytosol)

208. isoheptadecanoyl-Phosphatidylglycerophosphate phosphohydrolase (rxn10265_c0), EC 3.1.3.27
   H2O + Diisoheptadecanoylphosphatidylglycerophosphate => H+ + Phosphate + Diisoheptadecanoylphosphatidylglycerol  (cytosol)

209. isoheptadecanoyl-phosphatidic acid phosphatase (rxn10238_c0), EC 3.1.3.4
   H2O + 1,2-diisoheptadecanoyl-sn-glycerol 3-phosphate => H+ + Phosphate + 1,2-Diisoheptadecanoyl-sn-glycerol  (cytosol)

210. isoheptadecanoyl-UDP-glucosyltransferase (monoglucosyl) (rxn10283_c0)
   UDP-glucose + 1,2-Diisoheptadecanoyl-sn-glycerol <=> UDP + Monoglucosyl-1,2 diisoheptadecanoylglycerol  (cytosol)

211. isoheptadecanoyl-UDP-glucosyltransferase (diglucosyl) (rxn10274_c0)
   UDP-glucose + Monoglucosyl-1,2 diisoheptadecanoylglycerol <=> UDP + Diglucosyl-1,2 diisoheptadecanoylglycerol  (cytosol)

212. anteisoheptadecanoyl-glycerol-3-phosphate O-acyltransferase (rxn10206_c0), EC 2.3.1.15
   fa12coa + Glycerol-3-phosphate => CoA + 1-anteisoheptadecanoyl-sn-glycerol 3-phosphate  (cytosol)

213. anteisoheptadecanoyl-1-acylglycerol-3-phosphate O-acyltransferase (rxn10215_c0), EC 2.3.1.51
   fa12coa + 1-anteisoheptadecanoyl-sn-glycerol 3-phosphate => H+ + CoA + 1,2-dianteisoheptadecanoyl-sn-glycerol 3-phosphate  (cytosol)

214. anteisoheptadecanoyl-phosphatidate cytidylyltransferase (rxn10221_c0), EC 2.7.7.41
   CTP + 1,2-dianteisoheptadecanoyl-sn-glycerol 3-phosphate <=> H+ + PPi + CDP-1,2-dianteisoheptadecanoylglycerol  (cytosol)

215. anteisoheptadecanoyl-CDPdiacylglycerol-serine O-phosphatidyltransferase (rxn10227_c0), EC 2.7.8.8
   L-Serine + CDP-1,2-dianteisoheptadecanoylglycerol => 2 H+ + CMP + Dianteisoheptadecanoylphosphatidylserine  (cytosol)

216. anteisoheptadecanoyl-phosphatidylserine decarboxylase (rxn10233_c0), EC 4.1.1.65
   2 H+ + Dianteisoheptadecanoylphosphatidylserine <=> CO2 + Dianteisoheptadecanoylphosphatidylethanolamine  (cytosol)

217. anteisoheptadecanoyl-CDPdiacylglycerol:sn-glycerol-3-phosphate 3-phosphatidyltransferase (rxn10260_c0), EC 2.7.8.5
   Glycerol-3-phosphate + CDP-1,2-dianteisoheptadecanoylglycerol <=> CMP + Dianteisoheptadecanoylphosphatidylglycerophosphate  (cytosol)

218. anteisoheptadecanoyl-Phosphatidylglycerophosphate phosphohydrolase (rxn10266_c0), EC 3.1.3.27
   H2O + Dianteisoheptadecanoylphosphatidylglycerophosphate => H+ + Phosphate + Dianteisoheptadecanoylphosphatidylglycerol  (cytosol)

219. anteisoheptadecanoyl-phosphatidic acid phosphatase (rxn10239_c0), EC 3.1.3.4
   H2O + 1,2-dianteisoheptadecanoyl-sn-glycerol 3-phosphate => H+ + Phosphate + 1,2-Dianteisoheptadecanoyl-sn-glycerol  (cytosol)

220. anteisoheptadecanoyl-UDP-glucosyltransferase (monoglucosyl) (rxn10284_c0)
   UDP-glucose + 1,2-Dianteisoheptadecanoyl-sn-glycerol <=> UDP + Monoglucosyl-1,2 dianteisoheptadecanoylglycerol  (cytosol)

221. anteisoheptadecanoyl-UDP-glucosyltransferase (diglucosyl) (rxn10275_c0)
   UDP-glucose + Monoglucosyl-1,2 dianteisoheptadecanoylglycerol <=> UDP + Diglucosyl-1,2 dianteisoheptadecanoylglycerol  (cytosol)

222. isopentadecanoyl-glycerol-3-phosphate O-acyltransferase (rxn10208_c0), EC 2.3.1.15
   fa3coa + Glycerol-3-phosphate => CoA + 1-isopentadecanoyl-sn-glycerol 3-phosphate  (cytosol)

223. isopentadecanoyl-1-acylglycerol-3-phosphate O-acyltransferase (rxn10217_c0), EC 2.3.1.51
   fa3coa + 1-isopentadecanoyl-sn-glycerol 3-phosphate => H+ + CoA + 1,2-diisopentadecanoyl-sn-glycerol 3-phosphate  (cytosol)

224. isopentadecanoyl-phosphatidate cytidylyltransferase (rxn10223_c0), EC 2.7.7.41
   CTP + 1,2-diisopentadecanoyl-sn-glycerol 3-phosphate <=> H+ + PPi + CDP-1,2-diisopentadecanoylglycerol  (cytosol)

225. isopentadecanoyl-CDPdiacylglycerol:sn-glycerol-3-phosphate 3-phosphatidyltransferase (rxn10262_c0), EC 2.7.8.5
   Glycerol-3-phosphate + CDP-1,2-diisopentadecanoylglycerol <=> CMP + Diisopentadecanoylphosphatidylglycerophosphate  (cytosol)

226. isopentadecanoyl-Phosphatidylglycerophosphate phosphohydrolase (rxn10268_c0), EC 3.1.3.27
   H2O + Diisopentadecanoylphosphatidylglycerophosphate => H+ + Phosphate + Diisopentadecanoylphosphatidylglycerol  (cytosol)

227. Pyridoxal 5-phosphate synthase (rxn05144_c0)
   L-Glutamine + D-Ribulose5-phosphate + Glyceraldehyde3-phosphate => H+ + 3 H2O + Phosphate + L-Glutamate + Pyridoxal phosphate  (cytosol)

228. ATP:D-fructose-6-phosphate 1-phosphotransferase (rxn00545_c0), EC 2.7.1.11
   ATP + D-fructose-6-phosphate => H+ + ADP + D-fructose-1,6-bisphosphate  (cytosol)

229. D-arabino-hex-3-ulose-6-phosphate isomerase (rxn03644_c0), EC 5.3.1.27
   D-arabino-6-Phospho-hex-3-ulose <=> D-fructose-6-phosphate  (cytosol)

230. UTP:Sedoheptulose 7-phosphate 1-phosphotransferase (rxn01347_c0), EC 2.7.1.11
   UTP + Sedoheptulose7-phosphate => H+ + UDP + Sedoheptulose 1,7-bisphosphate  (cytosol)

231. ATP:Sedoheptulose 7-phosphate 1-phosphotransferase (rxn01343_c0), EC 2.7.1.11
   ATP + Sedoheptulose7-phosphate => H+ + ADP + Sedoheptulose 1,7-bisphosphate  (cytosol)

232. CTP:Sedoheptulose 7-phosphate 1-phosphotransferase (rxn01346_c0), EC 2.7.1.11
   CTP + Sedoheptulose7-phosphate => H+ + CDP + Sedoheptulose 1,7-bisphosphate  (cytosol)

233. ATP:CDP phosphotransferase (rxn00409_c0), EC 2.7.4.6
   ATP + CDP <=> ADP + CTP  (cytosol)

234. phosphopantothenate-cysteine ligase (rxn10003_c0)
   CTP + L-Cysteine + 4-phosphopantothenate => H+ + Phosphate + CDP + (R)-4'-Phosphopantothenoyl-L-cysteine  (cytosol)

235. N-[(R)-4'-Phosphopantothenoyl]-L-cysteine carboxy-lyase (rxn02341_c0), EC 4.1.1.36
   H+ + (R)-4'-Phosphopantothenoyl-L-cysteine => CO2 + Phosphopantetheine  (cytosol)

236. ATP:pantetheine-4'-phosphate adenylyltransferase (rxn02175_c0), EC 2.7.7.3
   ATP + Phosphopantetheine <=> PPi + Dephospho-CoA  (cytosol)

237. ATP:dephospho-CoA 3'-phosphotransferase (rxn00100_c0), EC 2.7.1.24
   ATP + Dephospho-CoA => H+ + ADP + CoA  (cytosol)

238. CTP aminohydrolase (rxn00407_c0), EC 3.5.4.13
   H+ + H2O + CTP => NH3 + UTP  (cytosol)

239. ATP:UDP phosphotransferase (rxn00117_c0), EC 2.7.4.6
   ATP + UDP <=> ADP + UTP  (cytosol)

240. UTP:alpha-D-glucose-1-phosphate uridylyltransferase (rxn00213_c0), EC 2.7.7.9
   Glucose-1-phosphate + UTP <=> PPi + UDP-glucose  (cytosol)

241. UDPglucose 4-epimerase (rxn00214_c0), EC 5.1.3.2
   UDP-glucose <=> UDP-galactose  (cytosol)

242. UTP:D-Tagatose 6-phosphate 1-phosphotransferase (rxn02316_c0), EC 2.7.1.11
   UTP + D-Tagatose 6-phosphate => H+ + UDP + D-Tagatose 1,6-biphosphate  (cytosol)

243. (R)-4'-Phosphopantothenate:L-cysteine ligase (rxn09177_c0), EC 6.3.2.5
   CTP + L-Cysteine + 4-phosphopantothenate => 2 H+ + PPi + CMP + (R)-4'-Phosphopantothenoyl-L-cysteine  (cytosol)

244. D-Fructose 1-phosphate D-glyceraldehyde-3-phosphate-lyase (rxn01870_c0), EC 4.1.2.13, 4.1.2.7
   D-fructose-1-phosphate <=> D-Glyceraldehyde + Glycerone-phosphate  (cytosol)

245. Glyceraldehyde transport via diffusion (extracellular to periplasm) (rxn08635_c0)
   D-Glyceraldehyde [cytosol] <=> D-Glyceraldehyde [extracellular space]

246. Pyridoxamine:pyruvate aminotransferase (rxn01253_c0), EC 2.6.1.30
   Pyruvate + PM <=> L-Alanine + Pyridoxal  (cytosol)

247. ATP:pyridoxal 5'-phosphotransferase (rxn00124_c0), EC 2.7.1.35
   ATP + Pyridoxal => H+ + ADP + Pyridoxal phosphate  (cytosol)

248. Pantothenate amidohydrolase (rxn01792_c0), EC 3.5.1.22
   H2O + PAN <=> beta-Alanine + Pantoate  (cytosol)

249. PHEt6 (rxn05306_c0), EC 2.A.3.1.-
   H+ [extracellular space] + L-Phenylalanine [extracellular space] <=> H+ [cytosol] + L-Phenylalanine [cytosol]

250. 3-oxopropanoate:NADP+ oxidoreductase (CoA-malonylating) (rxn00532_c0), EC 1.2.1.-, 1.2.1.18, 1.2.1.75
   CoA + NADP + 3-Oxopropanoate <=> H+ + NADPH + Malonyl-CoA  (cytosol)

251. b-ketoacyl synthetase (Iso-C17:0) (rxn05275_c0)
   17 H+ + 12 NADPH + 6 Malonyl-CoA + Isovaleryl-CoA => 6 CO2 + 5 H2O + 7 CoA + 12 NADP + fa11  (cytosol)

252. b-ketoacyl synthetase (Anteiso-C17:0) (rxn05276_c0)
   17 H+ + 12 NADPH + 6 Malonyl-CoA + 2-Methylbutyryl-CoA => 6 CO2 + 5 H2O + 7 CoA + 12 NADP + fa12  (cytosol)

253. b-ketoacyl synthetase (Iso-C15:0) (rxn05278_c0)
   14 H+ + 10 NADPH + 5 Malonyl-CoA + Isovaleryl-CoA => 5 CO2 + 4 H2O + 6 CoA + 10 NADP + fa3  (cytosol)

254. fatty-acyl-CoA synthase (n-C18:0CoA) (rxn09427_c0)
   3 H+ + 2 NADPH + Palmitoyl-CoA + Malonyl-CoA => CO2 + H2O + CoA + 2 NADP + strcoa  (cytosol)

255. alpha-ribazole 5-phosphate phosphatase (rxn03150_c0), EC 3.1.3.73
   H2O + alpha-Ribazole 5'-phosphate => Phosphate + alpha-Ribazole  (cytosol)

256. ATP:cobinamide Cobeta-adenosyltransferase (rxn05029_c0), EC 2.5.1.17
   ATP + Cobinamide <=> Adenosyl cobinamide + Triphosphate  (cytosol)

257. adenylate kinase (Inorganic triphosphate) (rxn10052_c0)
   H+ + AMP + Triphosphate <=> ADP + PPi  (cytosol)

258. Adenosyl cobinamide kinase (rxn03536_c0), EC 2.7.1.156
   ATP + Adenosyl cobinamide => H+ + ADP + Adenosyl cobinamide phosphate  (cytosol)

259. Adenosyl cobinamide phosphate guanyltransferase (rxn03537_c0), EC 2.7.7.62
   GTP + Adenosyl cobinamide phosphate <=> PPi + Adenosylcobinamide-GDP  (cytosol)

260. CoA:apo-[acyl-carrier-protein] pantetheinephosphotransferase (rxn06023_c0), EC 2.7.8.-, 2.7.8.7
   CoA + apo-ACP <=> H+ + ACP + Adenosine 3-5-bisphosphate  (cytosol)

261. Adenosine 3',5'-bisphosphate 3'-phosphohydrolase (rxn00137_c0), EC 3.1.3.7
   H2O + Adenosine 3-5-bisphosphate => Phosphate + AMP  (cytosol)

262. Mg2+-importing ATPase (rxn08924_c0), EC 3.6.3.2, 7.2.2.m
   H2O [cytosol] + ATP [cytosol] + Mg [extracellular space] => H+ [cytosol] + ADP [cytosol] + Phosphate [cytosol] + Mg [cytosol]
   Genes: mca_mca_bin_63425_contig_58093_438_3155

263. Succinate transport via ABC system (rxn10138_c0)
   H2O [cytosol] + ATP [cytosol] + Succinate [extracellular space] => H+ [cytosol] + ADP [cytosol] + Phosphate [cytosol] + Succinate [cytosol]

264. Transport of succinate, extracellular (rxn05654_c0), EC 2.A.56.-.-
   2 H+ [extracellular space] + Succinate [extracellular space] <=> 2 H+ [cytosol] + Succinate [cytosol]

265. fumarate reductase, cytosolic/mitochondrial (rxn09753_c0)
   Fumarate + FADH2 <=> H+ + Succinate + FAD  (cytosol)

266. Lead (Pb+2) ABC transporter (rxn10344_c0)
   H2O [cytosol] + ATP [cytosol] + Pb [cytosol] => H+ [cytosol] + ADP [cytosol] + Phosphate [cytosol] + Pb [extracellular space]
   Genes: mca_mca_bin_63425_contig_34758_179_1981 or mca_mca_bin_63425_contig_80060_1052_3418

267. H+/K+ gastric/non-gastric P-ATPase and ABC ATPase (rxn10558_c0)
   H2O [cytosol] + ATP [cytosol] + K+ [extracellular space] => ADP [cytosol] + Phosphate [cytosol] + H+ [extracellular space] + K+ [cytosol]
   Genes: mca_mca_bin_63425_contig_58093_456_3149

268. Na+/K+-exchanging ATPase (rxn10578_c0)
   H2O [cytosol] + ATP [cytosol] + Na+ [cytosol] + K+ [extracellular space] => H+ [cytosol] + ADP [cytosol] + Phosphate [cytosol] + Na+ [extracellular space] + K+ [cytosol]
   Genes: mca_mca_bin_63425_contig_58093_456_3149

269. CoA transporter (rxn10832_c0)
   CoA [extracellular space] <=> CoA [cytosol]
   Genes: mca_mca_bin_63425_contig_83482_916_2565

270. ammonia transporter (rxn11158_c0)
   NH3 [extracellular space] + H+ [extracellular space] => H+ [cytosol] + NH3 [cytosol]
   Genes: mca_mca_bin_63425_contig_91045_911_2128

271. transport of fumarate [extraorganism-cytosol](secondary symport) (rxn12423_c0)
   H+ [extracellular space] + Fumarate [periplasm] <=> H+ [cytosol] + Fumarate [cytosol]
   Genes: mca_mca_bin_63425_contig_74482_1459_8

272. Transport of dicarboxylates, extracellular (rxn05561_c0), EC 2.A.56.-.-
   2 H+ [extracellular space] + Fumarate [extracellular space] <=> 2 H+ [cytosol] + Fumarate [cytosol]
   Genes: mca_mca_bin_63425_contig_74482_1459_8

273. FUMt3 (rxn10901_c0)
   Fumarate [cytosol] + H+ [extracellular space] => H+ [cytosol] + Fumarate [extracellular space]
   Genes: mca_mca_bin_63425_contig_74482_1459_8

274. protoporphyrinogen oxidase (anaerobic) (rxn09180_c0), EC 1.3.3.4
   3 Fumarate + ProtoporphyrinogenIX => 3 Succinate + Protoporphyrin  (cytosol)

275. protoheme ferro-lyase (protoporphyrin-forming) (rxn00224_c0), EC 4.99.1.1
   Protoporphyrin + Fe2+ <=> 2 H+ + Heme  (cytosol)

276. heme-transporting ATPase (rxn09115_c0), EC 3.6.3.41
   H2O [cytosol] + ATP [cytosol] + Heme [cytosol] => H+ [cytosol] + ADP [cytosol] + Phosphate [cytosol] + Heme [extracellular space]

277. transport of fe+2 [extraorganism-cytosol](secondary symport) (rxn12504_c0)
   H+ [extracellular space] + Fe2+ [periplasm] => H+ [cytosol] + Fe2+ [cytosol]
   Genes: mca_mca_bin_63425_contig_89317_1261_536

278. Transport of Fe2+ (rxn08473_c0)
   Fe2+ [extracellular space] + H+ [extracellular space] <=> H+ [cytosol] + Fe2+ [cytosol]
   Genes: mca_mca_bin_63425_contig_89317_1261_536

279. iron (Fe+2) transport out via proton antiport (periplasm) (rxn08474_c0)
   Fe2+ [cytosol] + H+ [extracellular space] => H+ [cytosol] + Fe2+ [extracellular space]
   Genes: mca_mca_bin_63425_contig_89317_1261_536

280. iron (II) transport via ABC system (rxn05555_c0)
   H2O [cytosol] + ATP [cytosol] + Fe2+ [extracellular space] => H+ [cytosol] + ADP [cytosol] + Phosphate [cytosol] + Fe2+ [cytosol]
   Genes: mca_mca_bin_63425_contig_49039_1_1272 or mca_mca_bin_63425_contig_74482_1459_8 or mca_mca_bin_63425_contig_76558_1022_2113 or mca_mca_bin_63425_contig_80060_1052_3418 or mca_mca_bin_63425_contig_94592_888_1

281. S-Adenosyl-L-methionine:uroporphyrin-III C-methyltransferase (rxn02056_c0), EC 4.99.1.4
   Fe2+ + Sirohydrochlorin => 2 H+ + Siroheme  (cytosol)

282. H2Ot5 (rxn05319_c0)
   H2O [extracellular space] <=> H2O [cytosol]

283. CO2 transporter via diffusion (rxn05467_c0)
   CO2 [extracellular space] <=> CO2 [cytosol]

284. O2 transport via diffusion (rxn05468_c0)
   O2 [extracellular space] <=> O2 [cytosol]

285. 5-Methylthio-D-ribose transport in/out via proton symport (rxn05481_c0)
   H+ [extracellular space] + 5-Methylthio-D-ribose [extracellular space] <=> H+ [cytosol] + 5-Methylthio-D-ribose [cytosol]

286. acetate reversible transport via proton symport (rxn05488_c0), EC 2.A.1.13.-
   H+ [extracellular space] + Acetate [extracellular space] <=> H+ [cytosol] + Acetate [cytosol]

287. propionate transp or t in via proton symp or t (rxn05634_c0), EC 2.A.20.-.-
   H+ [extracellular space] + Propionate [extracellular space] <=> H+ [cytosol] + Propionate [cytosol]

288. Urea transport via facilitate diffusion (rxn05667_c0)
   Urea [extracellular space] <=> Urea [cytosol]

289. (R)-Propane-1,2-diol transport via diffusion (extracellular to periplasm) (rxn07919_c0)
   (R)-1,2-Propanediol [cytosol] <=> (R)-1,2-Propanediol [extracellular space]

290. (S)-Propane-1,2-diol transport via diffusion (extracellular to periplasm) (rxn07921_c0)
   1,2-Propanediol [cytosol] <=> 1,2-Propanediol [extracellular space]

291. Cyanide transport via diffusion (extracellular to periplasm) (rxn08276_c0)
   HCN [cytosol] <=> HCN [extracellular space]

292. Dimethyl sulfoxide transport via diffusion (extracellular to periplasm) (rxn08358_c0)
   DMSO [cytosol] <=> DMSO [extracellular space]

293. Dimethyl sulfide transport via diffusion (extracellular to periplasm) (rxn08359_c0)
   Methyl sulfide [cytosol] <=> Methyl sulfide [extracellular space]

294. ethanol transport via diffusion (extracellular to periplasm) (rxn08428_c0)
   Ethanol [cytosol] <=> Ethanol [extracellular space]

295. hydrogen peroxide transport via diffusion (external) (rxn08685_c0)
   H2O2 [cytosol] <=> H2O2 [extracellular space]

296. molybdate transport via diffusion (extracellular to periplasm) (rxn08956_c0)
   Molybdate [cytosol] <=> Molybdate [extracellular space]

297. nitrious oxide transport via diffusion (extracellular to periplasm) (rxn08966_c0)
   Nitrous oxide [cytosol] <=> Nitrous oxide [extracellular space]

298. nitric oxide transport via diffusion (extracellular to periplasm) (rxn09008_c0)
   NO [cytosol] <=> NO [extracellular space]

299. propanal transport via diffusion (extracellular to periplasm) (rxn09169_c0)
   Propanal [cytosol] <=> Propanal [extracellular space]

300. Trimethylamine N-oxide transport via diffusion (extracellular to periplasm) (rxn09317_c0)
   (CH3)3NO [cytosol] <=> (CH3)3NO [extracellular space]

301. Methanethiol Transport (rxn10470_c0)
   MTTL [extracellular space] <=> MTTL [cytosol]

302. Methane Transport (rxn10471_c0)
   Methane [extracellular space] <=> Methane [cytosol]

303. CO transporter via diffusion (rxn10480_c0)
   H+ [extracellular space] + CO [cytosol] <=> H+ [cytosol] + CO [extracellular space]

304. Methanol diffusion (rxn10570_c0)
   Methanol [extracellular space] <=> Methanol [cytosol]

305. Nitrogen exchange, diffusion (rxn10577_c0)
   N2 [extracellular space] <=> N2 [cytosol]

306. Ex16 (rxn31154_c0)
   hn [extracellular space] <=> hn [cytosol]

307. TrnRxn_cpd03662 (rxn39175_c0)
   n-Butanol [cytosol] <=> n-Butanol [extracellular space]

308. Acetone diffusion (rxn90022_c0)
   Acetone [cytosol] <=> Acetone [extracellular space]

309. rxn90023_c0
   1,3-Propanediol [cytosol] <=> 1,3-Propanediol [extracellular space]

310. porphobilinogen:(4-[2-carboxyethyl]-3-[carboxymethyl]pyrrol-2-yl)methyltransferase (hydrolysing) (rxn00060_c0), EC 2.5.1.61, 4.3.1.8
   H2O + 4 Porphobilinogen => 4 NH3 + Hydroxymethylbilane  (cytosol)

311. Hydroxymethylbilane hydro-lyase(cyclizing) (rxn02264_c0), EC 4.2.1.75
   Hydroxymethylbilane <=> H2O + UroporphyrinogenIII  (cytosol)

312. ATP:NAD+ 2'-phosphotransferase (rxn00077_c0), EC 2.7.1.23
   ATP + NAD => H+ + ADP + NADP  (cytosol)

313. ATP:AMP phosphotransferase (rxn00097_c0), EC 2.7.4.3
   H+ + ATP + AMP <=> 2 ADP  (cytosol)

314. ATP:carbamate phosphotransferase (rxn00114_c0), EC 2.7.2.2
   CO2 + ATP + NH3 <=> 2 H+ + ADP + Carbamoylphosphate  (cytosol)

315. ATP:GDP phosphotransferase (rxn00237_c0), EC 2.7.4.6
   ATP + GDP <=> ADP + GTP  (cytosol)

316. GTP 7,8-8,9-dihydrolase (rxn00299_c0), EC 3.5.4.16
   H2O + GTP => 2 H+ + Formate + 7,8-Dihydroneopterin 3'-triphosphate  (cytosol)

317. 2-Amino-4-hydroxy-6-(erythro-1,2,3-trihydroxypropyl) dihydropteridine triphosphate phosphohydrolase (alkaline optimum) (rxn03167_c0), EC 3.1.3.1
   3 H2O + 7,8-Dihydroneopterin 3'-triphosphate => 2 H+ + 3 Phosphate + Dihydroneopterin  (cytosol)

318. 2-amino-4-hydroxy-6-(D-erythro-1,2,3-trihydroxypropyl)-7,8-dihydropteridine glycolaldehyde-lyase (rxn02504_c0), EC 4.1.2.25
   Dihydroneopterin => Glycolaldehyde + 6-hydroxymethyl dihydropterin  (cytosol)

319. 2-amino-4-hydroxy-6-hydroxymethyl-7,8-dihydropteridine:4-aminobenzoate 2-amino-4-hydroxydihydropteridine-6-methenyltransferase (rxn02200_c0), EC 2.5.1.15
   ABEE + 6-hydroxymethyl dihydropterin => H2O + Dihydropteroate  (cytosol)

320. ATP:CMP phosphotransferase (rxn00364_c0), EC 2.7.4.14, 2.7.4.5
   H+ + ATP + CMP => ADP + CDP  (cytosol)

321. D-Mannitol:NADP+ 2-oxidoreductase (rxn00630_c0), EC 1.1.1.124, 1.1.1.138, 1.1.99.11
   NADP + D-Mannitol <=> H+ + NADPH + D-Fructose  (cytosol)

322. D-glucose aldose-ketose-isomerase (rxn15035_c0), EC 5.3.1.5
   beta-D-Glucose <=> D-Fructose  (cytosol)

323. D-fructose transport in via proton symport (rxn09681_c0)
   H+ [extracellular space] + D-Fructose [extracellular space] <=> H+ [cytosol] + D-Fructose [cytosol]

324. ATP:D-fructose 1-phosphotransferase (rxn00627_c0), EC 2.7.1.3
   ATP + D-Fructose => H+ + ADP + D-fructose-1-phosphate  (cytosol)

325. GDP:D-mannose-1-phosphate guanylyltransferase (rxn00640_c0), EC 2.7.7.22
   D-Mannose1-phosphate + GDP <=> Phosphate + GDP-mannose  (cytosol)

326. GDP-mannose mannosyl hydrolase (rxn08599_c0)
   H2O + GDP-mannose => GDP + D-Mannose  (cytosol)

327. mannitol:NAD+ 1-oxidoreductase (rxn04933_c0), EC 1.1.1.255
   NAD + D-Mannitol <=> H+ + NADH + D-Mannose  (cytosol)

328. Ribose-5-phosphate:ammonia ligase (ADP-forming) (rxn00774_c0), EC 6.3.4.7
   ATP + NH3 + ribose-5-phosphate => H+ + ADP + Phosphate + 5-Phosphoribosylamine  (cytosol)

329. L-homocysteine hydrogen-sulfide-lyase (deaminating; 2-oxobutanoate-forming) (rxn00949_c0), EC 4.4.1.2
   H2O + Homocysteine => H+ + NH3 + 2-Oxobutyrate + H2S  (cytosol)

330. h2s transport (periplasm) (rxn08689_c0)
   H+ [cytosol] + H2S [cytosol] <=> H+ [extracellular space] + H2S [extracellular space]

331. L-serine hydro-lyase (adding hydrogen sulfide, L-cysteine-forming) (rxn05909_c0), EC 4.2.1.22, 4.2.1.21
   H+ + L-Serine + H2S <=> H2O + L-Cysteine  (cytosol)

332. L-Cysteine hydrogen-sulfide-lyase (deaminating; pyruvate-forming) (rxn00566_c0), EC 4.4.1.8, 4.4.1.13
   H2O + L-Cysteine => Pyruvate + H+ + NH3 + H2S  (cytosol)